One subsystem of Path2Models BMID000000142426, a genome-scale metabolic model of Staphylococcus aureus (strain JKD6008): 1 reaction and 1 gene.
The model assigns no subsystems; reactions are grouped by the KEGG pathway of their KEGG reaction, so a group may be only a fragment of its pathway. Arrows are two-way because the pipeline did not curate directions.

- Dimethylallyl diphosphate + polynucleotide <=> diphosphate(3-) + tRNA containing 6-isopentenyladenosine in the intracellular. delta2-isopentenyl-diphosphate:tRNA isopentenyltransferase (EC 2.5.1.75, 2.5.1.8), encoded by SAA6008_01257. KEGG R01122.

Subsystem: Zeatin biosynthesis